One subsystem of ecModel_batch (SysBioChalmers/EnzymeConstrained_humanModels), a genome-scale metabolic model of Homo sapiens: 283 reactions and 56 genes (part 1 of 2).

reaction | equation | compartment | EC | gene rule | PMID
(No1) | O2 [cytosol] + tryptophan [cytosol] + 9.5785e-05 prot_P14902 [extracellular] => L-formylkynurenine [cytosol] | several | - | IDO1 | -
(No1) | H2O [cytosol] + L-formylkynurenine [cytosol] + 1.0522e-05 prot_Q63HM1 [extracellular] => formate [cytosol] + H+ [cytosol] + kynurenine [cytosol] | several | - | AFMID | -
(No1) | H2O [cytosol] + kynurenine [cytosol] + 7.9365e-05 prot_Q16719 [extracellular] => alanine [cytosol] + anthranilate [cytosol] + H+ [cytosol] | several | - | KYNU | -
(reversible) (arm) | AKG + kynurenine => pmet_HMR_4222_REV | cytosol | - | AADAT or KYAT3 or KYAT1 | -
(reversible) (No1) | 6.3131e-07 prot_Q8N5Z0 [extracellular] + pmet_HMR_4222_REV [cytosol] => 4-hydroxy-2-quinolinecarboxylic acid [cytosol] + glutamate [cytosol] + H2O [cytosol] | several | - | AADAT | -
(arm) | 4-hydroxy-2-quinolinecarboxylic acid + glutamate + H2O => pmet_HMR_4222 | cytosol | - | AADAT or KYAT3 or KYAT1 | -
(No1) | 6.3131e-07 prot_Q8N5Z0 [extracellular] + pmet_HMR_4222 [cytosol] => AKG [cytosol] + kynurenine [cytosol] | several | - | AADAT | -
(arm) | 3-hydroxy-L-kynurenine + AKG => pmet_HMR_4244 | cytosol | - | AADAT or KYAT3 or KYAT1 | -
(No1) | 6.3131e-07 prot_Q8N5Z0 [extracellular] + pmet_HMR_4244 [cytosol] => 4-(2-amino-3-hydroxyphenyl)-2,4-dioxobutanoate [cytosol] + glutamate [cytosol] | several | - | AADAT | -
(reversible) (arm) | glutamate + H2O + xanthurenate => pmet_HMR_4246_REV | cytosol | - | AADAT or KYAT3 or KYAT1 | -
(reversible) (No1) | 6.3131e-07 prot_Q8N5Z0 [extracellular] + pmet_HMR_4246_REV [cytosol] => 3-hydroxy-L-kynurenine [cytosol] + AKG [cytosol] | several | - | AADAT | -
(No1) | 3-hydroxy-L-kynurenine [cytosol] + H2O [cytosol] + 7.9365e-05 prot_Q16719 [extracellular] => 3-hydroxyanthranilate [cytosol] + alanine [cytosol] | several | - | KYNU | -
(arm) | 3-hydroxy-L-kynurenine + AKG => pmet_HMR_4246 | cytosol | - | AADAT or KYAT3 or KYAT1 | -
(No1) | 6.3131e-07 prot_Q8N5Z0 [extracellular] + pmet_HMR_4246 [cytosol] => glutamate [cytosol] + H2O [cytosol] + xanthurenate [cytosol] | several | - | AADAT | -
(reversible) (arm) | glutamate + phenylpyruvate => pmet_HMR_6725_REV | cytosol | - | GOT1 or GOT2 | -
(reversible) (No1) | 8.6266e-07 prot_P17174 [extracellular] + pmet_HMR_6725_REV [cytosol] => AKG [cytosol] + phenylalanine [cytosol] | several | - | GOT1 | -
(arm) | AKG + phenylalanine => pmet_HMR_6725 | cytosol | - | GOT1 or GOT2 | -
(No1) | 8.6266e-07 prot_P17174 [extracellular] + pmet_HMR_6725 [cytosol] => glutamate [cytosol] + phenylpyruvate [cytosol] | several | - | GOT1 | -
(No2) | 6.3131e-07 prot_P00505 [extracellular] + pmet_HMR_6725 [cytosol] => glutamate [cytosol] + phenylpyruvate [cytosol] | several | - | GOT2 | -
(arm) | AKG + tyrosine => pmet_HMR_6768 | cytosol | - | GOT1 or GOT2 | -
(No1) | 8.6266e-07 prot_P17174 [extracellular] + pmet_HMR_6768 [cytosol] => 4-hydroxyphenylpyruvate [cytosol] + glutamate [cytosol] | several | - | GOT1 | -
(No2) | 6.3131e-07 prot_P00505 [extracellular] + pmet_HMR_6768 [cytosol] => 4-hydroxyphenylpyruvate [cytosol] + glutamate [cytosol] | several | - | GOT2 | -
(arm) | O2 + phenylalanine => pmet_HMR_7628 | cytosol | - | PRDX6 or PXDN | -
(No1) | 1.3275e-08 prot_P30041 [extracellular] + pmet_HMR_7628 [cytosol] => 2-phenylacetamide [cytosol] + CO2 [cytosol] + H2O [cytosol] | several | - | PRDX6 | -
(No2) | 2.0425e-05 prot_Q92626 [extracellular] + pmet_HMR_7628 [cytosol] => 2-phenylacetamide [cytosol] + CO2 [cytosol] + H2O [cytosol] | several | - | PXDN | -
(reversible) (No2) | 2.5253e-06 prot_P00505 [extracellular] + pmet_HMR_6725_REV [cytosol] => AKG [cytosol] + phenylalanine [cytosol] | several | - | GOT2 | -
(No2) | 2.2474e-07 prot_Q6YP21 [extracellular] + pmet_HMR_4246 [cytosol] => glutamate [cytosol] + H2O [cytosol] + xanthurenate [cytosol] | several | - | KYAT3 | -
(No3) | 6.3131e-07 prot_Q16773 [extracellular] + pmet_HMR_4246 [cytosol] => glutamate [cytosol] + H2O [cytosol] + xanthurenate [cytosol] | several | - | KYAT1 | -
(reversible) (No2) | 2.2474e-07 prot_Q6YP21 [extracellular] + pmet_HMR_4246_REV [cytosol] => 3-hydroxy-L-kynurenine [cytosol] + AKG [cytosol] | several | - | KYAT3 | -
(reversible) (No3) | 6.3131e-07 prot_Q16773 [extracellular] + pmet_HMR_4246_REV [cytosol] => 3-hydroxy-L-kynurenine [cytosol] + AKG [cytosol] | several | - | KYAT1 | -
(No2) | 2.2474e-07 prot_Q6YP21 [extracellular] + pmet_HMR_4244 [cytosol] => 4-(2-amino-3-hydroxyphenyl)-2,4-dioxobutanoate [cytosol] + glutamate [cytosol] | several | - | KYAT3 | -
(No3) | 6.3131e-07 prot_Q16773 [extracellular] + pmet_HMR_4244 [cytosol] => 4-(2-amino-3-hydroxyphenyl)-2,4-dioxobutanoate [cytosol] + glutamate [cytosol] | several | - | KYAT1 | -
(No2) | 2.2474e-07 prot_Q6YP21 [extracellular] + pmet_HMR_4222 [cytosol] => AKG [cytosol] + kynurenine [cytosol] | several | - | KYAT3 | -
(No3) | 6.3131e-07 prot_Q16773 [extracellular] + pmet_HMR_4222 [cytosol] => AKG [cytosol] + kynurenine [cytosol] | several | - | KYAT1 | -
(reversible) (No2) | 6.3131e-07 prot_Q6YP21 [extracellular] + pmet_HMR_4222_REV [cytosol] => 4-hydroxy-2-quinolinecarboxylic acid [cytosol] + glutamate [cytosol] + H2O [cytosol] | several | - | KYAT3 | -
(reversible) (No3) | 6.3131e-07 prot_Q16773 [extracellular] + pmet_HMR_4222_REV [cytosol] => 4-hydroxy-2-quinolinecarboxylic acid [cytosol] + glutamate [cytosol] + H2O [cytosol] | several | - | KYAT1 | -
(No1) | H2O [cytosol] + L-formylkynurenine [cytosol] + 7.9365e-05 prot_Q16719 [extracellular] => alanine [cytosol] + formylanthranilate [cytosol] + H+ [cytosol] | several | - | KYNU | -
(No1) | formylanthranilate [cytosol] + H2O [cytosol] + 1.0522e-05 prot_Q63HM1 [extracellular] => anthranilate [cytosol] + formate [cytosol] + H+ [cytosol] | several | - | AFMID | -
(No1) | glutaryl-CoA [mitochondria] + H+ [mitochondria] + ubiquinone [mitochondria] + 2.1044e-05 prot_Q92947 [extracellular] => CO2 [mitochondria] + crotonyl-CoA [mitochondria] + ubiquinol [mitochondria] | several | - | GCDH | -
(No1) | FAD [mitochondria] + glutaryl-CoA [mitochondria] + H+ [mitochondria] + 2.1044e-05 prot_Q92947 [extracellular] => CO2 [mitochondria] + crotonyl-CoA [mitochondria] + FADH2 [mitochondria] | several | - | GCDH | -
(arm) | H2O + O2 + tryptamine => pmet_HMR_6713 | cytosol | - | MAOB or MAOA | -
(No1) | 7.9365e-05 prot_P27338 [extracellular] + pmet_HMR_6713 [cytosol] => H+ [cytosol] + H2O2 [cytosol] + indole-3-acetaldehyde [cytosol] + NH3 [cytosol] | several | - | MAOB | -
(arm) | H2O + indole-3-acetaldehyde + NAD+ => pmet_HMR_6714 | cytosol | - | ALDH3A2 or ALDH2 or ALDH1B1 or ALDH9A1 or ALDH7A1 | -
(No1) | 2.4582e-05 prot_P51648 [extracellular] + pmet_HMR_6714 [cytosol] => 2 H+ [cytosol] + indoleacetate [cytosol] + NADH [cytosol] | several | - | ALDH3A2 | -
(arm) | indoleacetate + SAM => pmet_HMR_6715 | cytosol | - | COMT or LRRC51 or TOMT | -
(No1) | pmet_HMR_6715 [cytosol] + 0.00028058 prot_P21964 [extracellular] => methyl-indole-3-acetate [cytosol] + SAH [cytosol] | several | - | COMT | -
(No2) | pmet_HMR_6715 [cytosol] + 0.00028058 prot_Q8WZ04 [extracellular] => methyl-indole-3-acetate [cytosol] + SAH [cytosol] | several | - | LRRC51 | -
(No2) | 2.4582e-05 prot_P05091 [extracellular] + pmet_HMR_6714 [cytosol] => 2 H+ [cytosol] + indoleacetate [cytosol] + NADH [cytosol] | several | - | ALDH2 | -
(No3) | 2.4582e-05 prot_P30837 [extracellular] + pmet_HMR_6714 [cytosol] => 2 H+ [cytosol] + indoleacetate [cytosol] + NADH [cytosol] | several | - | ALDH1B1 | -
(No4) | 2.4582e-05 prot_P49189 [extracellular] + pmet_HMR_6714 [cytosol] => 2 H+ [cytosol] + indoleacetate [cytosol] + NADH [cytosol] | several | - | ALDH9A1 | -
(No5) | 2.4582e-05 prot_P49419 [extracellular] + pmet_HMR_6714 [cytosol] => 2 H+ [cytosol] + indoleacetate [cytosol] + NADH [cytosol] | several | - | ALDH7A1 | -
(No2) | 7.9365e-05 prot_P21397 [extracellular] + pmet_HMR_6713 [cytosol] => H+ [cytosol] + H2O2 [cytosol] + indole-3-acetaldehyde [cytosol] + NH3 [cytosol] | several | - | MAOA | -
(No1) | 5-hydroxy-L-tryptophan [cytosol] + O2 [cytosol] + 9.5785e-05 prot_P14902 [extracellular] => 5-hydroxy-N-formylkynurenine [cytosol] | several | - | IDO1 | -
(No1) | 5-hydroxy-N-formylkynurenine [cytosol] + H2O [cytosol] + 1.0522e-05 prot_Q63HM1 [extracellular] => 5-hydroxykynurenine [cytosol] + formate [cytosol] + H+ [cytosol] | several | - | AFMID | -
(No1) | 5-hydroxykynurenine [cytosol] + H+ [cytosol] + 0.00011201 prot_P20711 [extracellular] => 5-hydroxykynurenamine [cytosol] + CO2 [cytosol] | several | - | DDC | -
(arm) | 5-hydroxykynurenamine + O2 => pmet_HMR_6719 | cytosol | - | MAOB or MAOA | -
(No1) | 5.144e-05 prot_P27338 [extracellular] + pmet_HMR_6719 [cytosol] => 4,6-dihydroxyquinoline [cytosol] + H+ [cytosol] + H2O2 [cytosol] + NH3 [cytosol] | several | - | MAOB | -
(No2) | 5.144e-05 prot_P21397 [extracellular] + pmet_HMR_6719 [cytosol] => 4,6-dihydroxyquinoline [cytosol] + H+ [cytosol] + H2O2 [cytosol] + NH3 [cytosol] | several | - | MAOA | -
(arm) | adrenaline + H2O + O2 => pmet_HMR_6745 | cytosol | - | MAOB or MAOA | -
(No1) | 5.144e-05 prot_P27338 [extracellular] + pmet_HMR_6745 [cytosol] => 3,4-dihydroxymandelaldehyde [cytosol] + H2O2 [cytosol] + methylamine [cytosol] | several | - | MAOB | -
(arm) | 3,4-dihydroxymandelaldehyde + H2O + NAD+ => pmet_HMR_6753 | cytosol | - | ALDH3B1 or ALDH3A1 or ALDH1A3 | -
(No1) | 6.132e-06 prot_P43353 [extracellular] + pmet_HMR_6753 [cytosol] => 3,4-dihydroxymandelate [cytosol] + 2 H+ [cytosol] + NADH [cytosol] | several | - | ALDH3B1 | -
(arm) | 3,4-dihydroxymandelate + SAM => pmet_HMR_6755 | cytosol | - | COMT or LRRC51 or TOMT | -
(No1) | 0.00028058 prot_P21964 [extracellular] + pmet_HMR_6755 [cytosol] => H+ [cytosol] + SAH [cytosol] + vanillylmandelate [cytosol] | several | - | COMT | -
(reversible) (arm) | H+ + SAH + vanillylmandelate => pmet_HMR_6755_REV | cytosol | - | COMT or LRRC51 or TOMT | -
(reversible) (No1) | 0.00028058 prot_P21964 [extracellular] + pmet_HMR_6755_REV [cytosol] => 3,4-dihydroxymandelate [cytosol] + SAM [cytosol] | several | - | COMT | -
(reversible) (No2) | 0.00028058 prot_Q8WZ04 [extracellular] + pmet_HMR_6755_REV [cytosol] => 3,4-dihydroxymandelate [cytosol] + SAM [cytosol] | several | - | LRRC51 | -
(No2) | 0.00028058 prot_Q8WZ04 [extracellular] + pmet_HMR_6755 [cytosol] => H+ [cytosol] + SAH [cytosol] + vanillylmandelate [cytosol] | several | - | LRRC51 | -
(No2) | 6.132e-06 prot_P30838 [extracellular] + pmet_HMR_6753 [cytosol] => 3,4-dihydroxymandelate [cytosol] + 2 H+ [cytosol] + NADH [cytosol] | several | - | ALDH3A1 | -
(No3) | 6.132e-06 prot_P47895 [extracellular] + pmet_HMR_6753 [cytosol] => 3,4-dihydroxymandelate [cytosol] + 2 H+ [cytosol] + NADH [cytosol] | several | - | ALDH1A3 | -
(arm) | 3,4-dihydroxymandelaldehyde + H2O + NADP+ => pmet_HMR_6754 | cytosol | - | ALDH3B1 or ALDH3A1 or ALDH1A3 | -
(No1) | 7.1592e-06 prot_P43353 [extracellular] + pmet_HMR_6754 [cytosol] => 3,4-dihydroxymandelate [cytosol] + 2 H+ [cytosol] + NADPH [cytosol] | several | - | ALDH3B1 | -
(No2) | 7.1592e-06 prot_P30838 [extracellular] + pmet_HMR_6754 [cytosol] => 3,4-dihydroxymandelate [cytosol] + 2 H+ [cytosol] + NADPH [cytosol] | several | - | ALDH3A1 | -
(No3) | 7.1592e-06 prot_P47895 [extracellular] + pmet_HMR_6754 [cytosol] => 3,4-dihydroxymandelate [cytosol] + 2 H+ [cytosol] + NADPH [cytosol] | several | - | ALDH1A3 | -
(No1) | 3,4-dihydroxymandelaldehyde [cytosol] + H+ [cytosol] + NADH [cytosol] + 5.4466e-07 prot_P11766 [extracellular] => 3,4-dihydroxyphenylethyleneglycol [cytosol] + NAD+ [cytosol] | several | - | ADH5 | -
(reversible) (No1) | 3,4-dihydroxyphenylethyleneglycol [cytosol] + NAD+ [cytosol] + 1.5288e-07 prot_P11766 [extracellular] => 3,4-dihydroxymandelaldehyde [cytosol] + H+ [cytosol] + NADH [cytosol] | several | - | ADH5 | -
(No2) | 5.144e-05 prot_P21397 [extracellular] + pmet_HMR_6745 [cytosol] => 3,4-dihydroxymandelaldehyde [cytosol] + H2O2 [cytosol] + methylamine [cytosol] | several | - | MAOA | -
(arm) | adrenaline + SAM => pmet_HMR_6746 | cytosol | - | COMT or LRRC51 or TOMT | -
(No1) | 0.00028058 prot_P21964 [extracellular] + pmet_HMR_6746 [cytosol] => H+ [cytosol] + L-metanephrine [cytosol] + SAH [cytosol] | several | - | COMT | -
(arm) | H2O + L-metanephrine + O2 => pmet_HMR_6747 | cytosol | - | MAOB or MAOA | -
(No1) | 5.144e-05 prot_P27338 [extracellular] + pmet_HMR_6747 [cytosol] => 3-methoxy-4-hydroxyphenylglycolaldehyde [cytosol] + H2O2 [cytosol] + methylamine [cytosol] | several | - | MAOB | -
(arm) | 3-methoxy-4-hydroxyphenylglycolaldehyde + H2O + NAD+ => pmet_HMR_6748 | cytosol | - | ALDH3B1 or ALDH3A1 or ALDH1A3 | -
(No1) | 6.132e-06 prot_P43353 [extracellular] + pmet_HMR_6748 [cytosol] => 2 H+ [cytosol] + NADH [cytosol] + vanillylmandelate [cytosol] | several | - | ALDH3B1 | -
(No2) | 6.132e-06 prot_P30838 [extracellular] + pmet_HMR_6748 [cytosol] => 2 H+ [cytosol] + NADH [cytosol] + vanillylmandelate [cytosol] | several | - | ALDH3A1 | -
(No3) | 6.132e-06 prot_P47895 [extracellular] + pmet_HMR_6748 [cytosol] => 2 H+ [cytosol] + NADH [cytosol] + vanillylmandelate [cytosol] | several | - | ALDH1A3 | -
(arm) | 3-methoxy-4-hydroxyphenylglycolaldehyde + H2O + NADP+ => pmet_HMR_6749 | cytosol | - | ALDH3B1 or ALDH3A1 or ALDH1A3 | -
(No1) | 7.1592e-06 prot_P43353 [extracellular] + pmet_HMR_6749 [cytosol] => 2 H+ [cytosol] + NADPH [cytosol] + vanillylmandelate [cytosol] | several | - | ALDH3B1 | -
(No2) | 7.1592e-06 prot_P30838 [extracellular] + pmet_HMR_6749 [cytosol] => 2 H+ [cytosol] + NADPH [cytosol] + vanillylmandelate [cytosol] | several | - | ALDH3A1 | -
(No3) | 7.1592e-06 prot_P47895 [extracellular] + pmet_HMR_6749 [cytosol] => 2 H+ [cytosol] + NADPH [cytosol] + vanillylmandelate [cytosol] | several | - | ALDH1A3 | -
(No2) | 5.144e-05 prot_P21397 [extracellular] + pmet_HMR_6747 [cytosol] => 3-methoxy-4-hydroxyphenylglycolaldehyde [cytosol] + H2O2 [cytosol] + methylamine [cytosol] | several | - | MAOA | -
(No2) | 0.00028058 prot_Q8WZ04 [extracellular] + pmet_HMR_6746 [cytosol] => H+ [cytosol] + L-metanephrine [cytosol] + SAH [cytosol] | several | - | LRRC51 | -
(No1) | homogentisate [cytosol] + O2 [cytosol] + 4.32e-06 prot_Q93099 [extracellular] => 4-maleylacetoacetate [cytosol] + H+ [cytosol] | several | - | HGD | -
(No1) | 4-maleylacetoacetate [cytosol] + 5.9866e-07 prot_O43708 [extracellular] => fumarylacetoacetate [cytosol] | several | - | GSTZ1 | -
(No1) | fumarylacetoacetate [cytosol] + H2O [cytosol] + 1.2889e-07 prot_P16930 [extracellular] => acetoacetate [cytosol] + fumarate [cytosol] + H+ [cytosol] | several | - | FAH | -
(arm) | SAM + tyramine => pmet_HMR_6788 | cytosol | - | COMT or LRRC51 or TOMT | -
(No1) | 0.00028058 prot_P21964 [extracellular] + pmet_HMR_6788 [cytosol] => H+ [cytosol] + N-methyltyramine [cytosol] + SAH [cytosol] | several | - | COMT | -
(No2) | 0.00028058 prot_Q8WZ04 [extracellular] + pmet_HMR_6788 [cytosol] => H+ [cytosol] + N-methyltyramine [cytosol] + SAH [cytosol] | several | - | LRRC51 | -
(arm) | H2O + O2 + tyramine => pmet_HMR_6789 | cytosol | - | MAOB or AOC2 or MAOA | -
(No1) | 5.2411e-05 prot_P27338 [extracellular] + pmet_HMR_6789 [cytosol] => 4-hydroxyphenylacetaldehyde [cytosol] + H+ [cytosol] + H2O2 [cytosol] + NH3 [cytosol] | several | - | MAOB | -
(arm) | 4-hydroxyphenylacetaldehyde + H2O + NAD+ => pmet_HMR_6790 | cytosol | - | ALDH3B1 or ALDH3A1 or ALDH1A3 | -
(No1) | 6.132e-06 prot_P43353 [extracellular] + pmet_HMR_6790 [cytosol] => 4-hydroxyphenylacetate [cytosol] + 2 H+ [cytosol] + NADH [cytosol] | several | - | ALDH3B1 | -
(No2) | 6.132e-06 prot_P30838 [extracellular] + pmet_HMR_6790 [cytosol] => 4-hydroxyphenylacetate [cytosol] + 2 H+ [cytosol] + NADH [cytosol] | several | - | ALDH3A1 | -
(No3) | 6.132e-06 prot_P47895 [extracellular] + pmet_HMR_6790 [cytosol] => 4-hydroxyphenylacetate [cytosol] + 2 H+ [cytosol] + NADH [cytosol] | several | - | ALDH1A3 | -
(arm) | 4-hydroxyphenylacetaldehyde + H2O + NADP+ => pmet_HMR_6791 | cytosol | - | ALDH3B1 or ALDH3A1 or ALDH1A3 | -
(No1) | 7.1592e-06 prot_P43353 [extracellular] + pmet_HMR_6791 [cytosol] => 4-hydroxyphenylacetate [cytosol] + 2 H+ [cytosol] + NADPH [cytosol] | several | - | ALDH3B1 | -
(No2) | 7.1592e-06 prot_P30838 [extracellular] + pmet_HMR_6791 [cytosol] => 4-hydroxyphenylacetate [cytosol] + 2 H+ [cytosol] + NADPH [cytosol] | several | - | ALDH3A1 | -
(No3) | 7.1592e-06 prot_P47895 [extracellular] + pmet_HMR_6791 [cytosol] => 4-hydroxyphenylacetate [cytosol] + 2 H+ [cytosol] + NADPH [cytosol] | several | - | ALDH1A3 | -
(No2) | 2.5253e-06 prot_O75106 [extracellular] + pmet_HMR_6789 [cytosol] => 4-hydroxyphenylacetaldehyde [cytosol] + H+ [cytosol] + H2O2 [cytosol] + NH3 [cytosol] | several | - | AOC2 | -
(No3) | 5.2411e-05 prot_P21397 [extracellular] + pmet_HMR_6789 [cytosol] => 4-hydroxyphenylacetaldehyde [cytosol] + H+ [cytosol] + H2O2 [cytosol] + NH3 [cytosol] | several | - | MAOA | -
(No1) | 3,5,3-triiodothyronine-4-sulfate [cytosol] + H2O [cytosol] + 4.2867e-05 prot_P08842 [extracellular] => H+ [cytosol] + reverse triiodthyronine [cytosol] + sulfate [cytosol] | several | - | STS | -
(reversible) (No1) | NADPH [cytosol] + reverse triiodthyronine [cytosol] + 2.6882 prot_Q92813 [extracellular] => 3,3-diiodo-L-thyronine [cytosol] + iodide [cytosol] + NADP+ [cytosol] | several | - | DIO2 | -
(No1) | 3,3-diiodo-L-thyronine [cytosol] + iodide [cytosol] + NADP+ [cytosol] + 2.6882 prot_Q92813 [extracellular] => NADPH [cytosol] + triiodothyronine [cytosol] | several | - | DIO2 | -
(No1) | iodide [cytosol] + NADP+ [cytosol] + triiodothyronine [cytosol] + 2.6882 prot_Q92813 [extracellular] => NADPH [cytosol] + thyroxine [cytosol] | several | - | DIO2 | -
(reversible) (No1) | NADPH [cytosol] + thyroxine [cytosol] + 2.6882 prot_Q92813 [extracellular] => iodide [cytosol] + NADP+ [cytosol] + triiodothyronine [cytosol] | several | - | DIO2 | -
(No1) | 3,3-diiodo-L-thyronine [cytosol] + iodide [cytosol] + NADP+ [cytosol] + 2.6882 prot_Q92813 [extracellular] => NADPH [cytosol] + reverse triiodthyronine [cytosol] | several | - | DIO2 | -
(reversible) (No1) | NADPH [cytosol] + triiodothyronine [cytosol] + 2.6882 prot_Q92813 [extracellular] => 3,3-diiodo-L-thyronine [cytosol] + iodide [cytosol] + NADP+ [cytosol] | several | - | DIO2 | -
(arm) | 3,3-diiodo-L-thyronine + PAPS => pmet_HMR_6829 | cytosol | - | NDST1 or UST or CHST10 or HS6ST1 or CHST7 or HS2ST1 or NDST2 or CHST2 | -
(No1) | pmet_HMR_6829 [cytosol] + 8.8113e-05 prot_P52848 [extracellular] => 3,3-diiodo-L-thyronine-4-O-sulfate [cytosol] + H+ [cytosol] + PAP [cytosol] | several | - | NDST1 | -
(No1) | 3,3-diiodo-L-thyronine-4-O-sulfate [cytosol] + H2O [cytosol] + 4.2867e-05 prot_P08842 [extracellular] => 3,3-diiodo-L-thyronine [cytosol] + H+ [cytosol] + sulfate [cytosol] | several | - | STS | -
(No2) | pmet_HMR_6829 [cytosol] + 0.00053419 prot_Q9Y2C2 [extracellular] => 3,3-diiodo-L-thyronine-4-O-sulfate [cytosol] + H+ [cytosol] + PAP [cytosol] | several | - | UST | -
(No3) | pmet_HMR_6829 [cytosol] + 0.00053419 prot_O43529 [extracellular] => 3,3-diiodo-L-thyronine-4-O-sulfate [cytosol] + H+ [cytosol] + PAP [cytosol] | several | - | CHST10 | -
(No4) | pmet_HMR_6829 [cytosol] + 0.00053419 prot_O60243 [extracellular] => 3,3-diiodo-L-thyronine-4-O-sulfate [cytosol] + H+ [cytosol] + PAP [cytosol] | several | - | HS6ST1 | -
(No5) | pmet_HMR_6829 [cytosol] + 1.0769 prot_Q9NS84 [extracellular] => 3,3-diiodo-L-thyronine-4-O-sulfate [cytosol] + H+ [cytosol] + PAP [cytosol] | several | - | CHST7 | -
(No6) | pmet_HMR_6829 [cytosol] + 0.00053419 prot_Q7LGA3 [extracellular] => 3,3-diiodo-L-thyronine-4-O-sulfate [cytosol] + H+ [cytosol] + PAP [cytosol] | several | - | HS2ST1 | -
(No7) | pmet_HMR_6829 [cytosol] + 8.8113e-05 prot_P52849 [extracellular] => 3,3-diiodo-L-thyronine-4-O-sulfate [cytosol] + H+ [cytosol] + PAP [cytosol] | several | - | NDST2 | -
(No8) | pmet_HMR_6829 [cytosol] + 0.00053419 prot_Q9Y4C5 [extracellular] => 3,3-diiodo-L-thyronine-4-O-sulfate [cytosol] + H+ [cytosol] + PAP [cytosol] | several | - | CHST2 | -
HMR_6734 | H2O + salsolinol => acetaldehyde + dopamine | cytosol | - | - | -
(reversible) | acetaldehyde + dopamine => H2O + salsolinol | cytosol | - | - | -
(arm) | salsolinol + SAM => pmet_HMR_6736 | cytosol | - | COMT or LRRC51 or TOMT | -
(No1) | 0.00028058 prot_P21964 [extracellular] + pmet_HMR_6736 [cytosol] => H+ [cytosol] + N-methylsalsolinol [cytosol] + SAH [cytosol] | several | - | COMT | -
(No2) | 0.00028058 prot_Q8WZ04 [extracellular] + pmet_HMR_6736 [cytosol] => H+ [cytosol] + N-methylsalsolinol [cytosol] + SAH [cytosol] | several | - | LRRC51 | -
(No1) | ascorbate [cytosol] + dopamine [cytosol] + H+ [cytosol] + O2 [cytosol] + 2.5253e-06 prot_P09172 [extracellular] => dehydroascorbic acid [cytosol] + H2O [cytosol] + noradrenaline [cytosol] | several | - | DBH | -
(arm) | noradrenaline + SAM => pmet_HMR_6750 | cytosol | - | COMT or LRRC51 or TOMT | -
(No1) | 0.00028058 prot_P21964 [extracellular] + pmet_HMR_6750 [cytosol] => H+ [cytosol] + normetanephrine [cytosol] + SAH [cytosol] | several | - | COMT | -
(arm) | H2O + normetanephrine + O2 => pmet_HMR_6751 | cytosol | - | MAOB or MAOA | -
(No1) | 5.144e-05 prot_P27338 [extracellular] + pmet_HMR_6751 [cytosol] => 3-methoxy-4-hydroxyphenylglycolaldehyde [cytosol] + H+ [cytosol] + H2O2 [cytosol] + NH3 [cytosol] | several | - | MAOB | -
(No2) | 5.144e-05 prot_P21397 [extracellular] + pmet_HMR_6751 [cytosol] => 3-methoxy-4-hydroxyphenylglycolaldehyde [cytosol] + H+ [cytosol] + H2O2 [cytosol] + NH3 [cytosol] | several | - | MAOA | -
(No2) | 0.00028058 prot_Q8WZ04 [extracellular] + pmet_HMR_6750 [cytosol] => H+ [cytosol] + normetanephrine [cytosol] + SAH [cytosol] | several | - | LRRC51 | -
(arm) | H2O + noradrenaline + O2 => pmet_HMR_6752 | cytosol | - | MAOB or MAOA | -
(No1) | 5.144e-05 prot_P27338 [extracellular] + pmet_HMR_6752 [cytosol] => 3,4-dihydroxymandelaldehyde [cytosol] + H+ [cytosol] + H2O2 [cytosol] + NH3 [cytosol] | several | - | MAOB | -
(No2) | 5.144e-05 prot_P21397 [extracellular] + pmet_HMR_6752 [cytosol] => 3,4-dihydroxymandelaldehyde [cytosol] + H+ [cytosol] + H2O2 [cytosol] + NH3 [cytosol] | several | - | MAOA | -
(arm) | dopamine + H2O + O2 => pmet_HMR_6758 | cytosol | - | MAOB or AOC2 or MAOA | -
(No1) | 0.0011156 prot_P27338 [extracellular] + pmet_HMR_6758 [cytosol] => 3,4-dihydroxyphenylacetaldehyde [cytosol] + H+ [cytosol] + H2O2 [cytosol] + NH3 [cytosol] | several | - | MAOB | -
(arm) | 3,4-dihydroxyphenylacetaldehyde + H2O + NAD+ => pmet_HMR_6760 | cytosol | - | ALDH3B1 or ALDH3A1 or ALDH1A3 | -
(No1) | 6.132e-06 prot_P43353 [extracellular] + pmet_HMR_6760 [cytosol] => 3,4-dihydroxyphenylacetate [cytosol] + 2 H+ [cytosol] + NADH [cytosol] | several | - | ALDH3B1 | -

Subsystem: Phenylalanine, tyrosine and tryptophan biosynthesis